YL58 (AGStecher/OMM12-Resource): sucrose degradation I (sucrose phosphotransferase)
Organism: Blautia producta
3 reactions.

- ATP + D-Fructose → H+ + ADP + D-fructose-6-phosphate in the cytosol. ATP:D-fructose 6-phosphotransferase (EC 2.7.1.4), no gene assigned.
- ATP + D-Fructose → H+ + ADP + 6-O-phosphonato-beta-D-fructofuranose in the cytosol. ATP:D-fructose 6-phosphotransferase (EC 2.7.1.4), no gene assigned.
- ATP + FRUCTOSE → H+ + ADP + 6-O-phosphonato-beta-D-fructofuranose in the cytosol. ATP:D-fructose 6-phosphotransferase (EC 2.7.1.4), no gene assigned.